Propanoate metabolism in Phocaeicola dorei DSM 17855
Subsystem of . (ModelSEED/MicrobiomeNotebooks), a genome-scale metabolic model of Phocaeicola dorei DSM 17855. It holds 8 reactions and 15 genes.
The model file names no subsystems; reactions are grouped by the subsystem or pathway that their identifiers have in BiGG, VMH, KEGG or MetaCyc, so a group may be only a fragment of its pathway.

reaction | equation | compartment | EC | gene rule | PMID
rxn00672_c0: (S)-methylmalonyl-CoA carboxy-lyase (propanoyl-CoA-forming) | H+ + D-methylmalonyl-CoA → CO2 + Propionyl-CoA | cytosol | 4.1.1.41, 4.1.1.94, 7.2.4.3 | (NONBJF_13590 or NONBJF_13930) and NONBJF_13605 | -
rxn00670_c0: propanoyl-CoA:phosphate propanoyltransferase | Phosphate + Propionyl-CoA ⇌ CoA + Propionyl phosphate | cytosol | 2.3.1.-, 2.3.1.222, 2.3.1.8 | NONBJF_02640 | -
rxn00748_c0: glycerone-phosphate phosphate-lyase (methylglyoxal-forming) | Glycerone-phosphate → Phosphate + 2-Oxopropanal | cytosol | 4.2.3.3 | NONBJF_14325 | -
rxn01832_c0: aldose reductase (methylglyoxal) | NADPH + H+ + 2-Oxopropanal ⇌ NADP + Acetol | cytosol | 1.1.1.- | NONBJF_01065 and NONBJF_16620 | -
rxn00675_c0: Propionyladenylate:CoA propionyltransferase | CoA + Propionyladenylate → AMP + H+ + Propionyl-CoA | cytosol | 6.2.1.1, 6.2.1.17 | NONBJF_02925 | -
rxn01615_c0: Propane-1,2-diol:NAD+ oxidoreductase | NAD + 1,2-Propanediol ⇌ NADH + H+ + L-Lactaldehyde | cytosol | 1.1.1.77 | NONBJF_07325 | -
rxn01710_c0: Propane-1,3-diol:NAD+ 1-oxidoreductase | NADH + H+ + Propanal ⇌ NAD + Optal | cytosol | 1.1.1.1, 1.1.1.202 | NONBJF_01065 or NONBJF_03895 or NONBJF_16520 or NONBJF_16525 or NONBJF_20600 or NONBJF_20625 | -
rxn14178_c0: 2-oxobutanoate:ferredoxin 2-oxidoreductase (CoA-propanoylating) | CoA + 2-Oxobutyrate + 2 Oxidizedferredoxin → CO2 + H+ + Propionyl-CoA + 2 Reducedferredoxin | cytosol | 1.2.7.1, 1.2.7.2 | NONBJF_21170 | -